One subsystem of 85698.0 (lanl/friendlyNets), a genome-scale metabolic model of Achromobacter xylosoxidans: 11 reactions and 14 genes.
The model file names no subsystems; reactions are grouped by the subsystem or pathway that their identifiers have in BiGG, VMH, KEGG or MetaCyc, so a group may be only a fragment of its pathway.

- 2,3-Dihydroxy-3-methylvalerate + NADP <=> (R)-3-Hydroxy-3-methyl-2-oxopentanoate + NADPH + H+ in the cytosol. (R)-2,3-Dihydroxy-3-methylpentanoate:NADP+ oxidoreductase (isomerizing) (EC 1.1.1.86), encoded by ilvC [WP_006389118.1].
- L-Valine + Pyruvate <=> L-Alanine + 3-Methyl-2-oxobutanoate in the cytosol. L-Valine:pyruvate aminotransferase (EC 2.6.1.66), encoded by WP_020926685.1.
- H2O + Acetyl-CoA + 3-Methyl-2-oxobutanoate => 2-Isopropylmalate + CoA + H+ in the cytosol. acetyl-CoA:3-methyl-2-oxobutanoate C-acetyltransferase (thioester-hydrolysing, carboxymethyl-forming) (EC 2.3.3.13, 4.1.3.12), encoded by WP_112957201.1 or WP_006384641.1.
- 2-Isopropylmalate <=> H2O + 2-Isopropylmaleate in the cytosol. 2-Isopropylmalate hydro-lyase (EC 4.2.1.33), encoded by WP_006389779.1 or leuD [WP_006387950.1] or WP_006387949.1 or WP_024070708.1 or ((WP_006389779.1 or leuD [WP_006387950.1]) and (WP_006387949.1 or WP_024070708.1)).
- 3-Isopropylmalate <=> 2-Isopropylmaleate + H2O in the cytosol. 3-Isopropylmalate hydro-lyase (EC 4.2.1.33), encoded by WP_006389779.1 or leuD [WP_006387950.1] or WP_006387949.1 or WP_024070708.1 or ((WP_006389779.1 or leuD [WP_006387950.1]) and (WP_006387949.1 or WP_024070708.1)).
- NAD + 3-Isopropylmalate <=> 2-isopropyl-3-oxosuccinate + NADH + H+ in the cytosol. 3-Isopropylmalate:NAD+ oxidoreductase (EC 1.1.1.85), encoded by WP_047993515.1.
- H+ + 2-isopropyl-3-oxosuccinate => CO2 + 4MOP in the cytosol. 2-Oxo-4-methyl-3-carboxypentanoate decarboxylation, no gene assigned.
- 2,3-Dihydroxy-3-methylvalerate => H2O + 3MOP in the cytosol. (R)-2,3-Dihydroxy-3-methylpentanoate hydro-lyase (EC 4.2.1.9), encoded by WP_006388760.1 or WP_006385339.1 or ilvD [WP_049053011.1].
- NADH + CO2 + 2-Oxobutyrate <=> D-erythro-3-Methylmalate + NAD in the cytosol. (2R,3S)-3-methylmalate:NAD+ oxidoreductase (EC 1.1.1.85), encoded by WP_047993515.1.
- NADP + 2,3-Dihydroxy-isovalerate <=> 2-Oxo-3-hydroxyisovalerate + NADPH + H+ in the cytosol. (R)-2,3-Dihydroxy-3-methylbutanoate:NADP+ oxidoreductase (isomerizing) (EC 1.1.1.86), encoded by ilvC [WP_006389118.1].
- Pyruvate + H+ + 2-Oxobutyrate => 2-Aceto-2-hydroxybutanoate + CO2 in the cytosol. pyruvate:2-oxobutanoate acetaldehydetransferase (decarboxylating) (EC 2.2.1.6), encoded by ilvN [WP_006389117.1] or I6I48_RS10805 [WP_006389116.1].

Subsystem: Valine, leucine and isoleucine biosynthesis